165185.0 (lanl/friendlyNets): Amino sugar and nucleotide sugar metabolism
Organism: uncultured Eubacterium sp.
9 reactions and 6 genes.
The model file names no subsystems; reactions are grouped by the subsystem or pathway that their identifiers have in BiGG, VMH, KEGG or MetaCyc, so a group may be only a fragment of its pathway.

reaction | equation | compartment | EC | gene rule | PMID
UDP-N-acetylmuramate:NADP+ oxidoreductase | NADP + UDP-MurNAc <=> UDP-N-acetylglucosamine enolpyruvate + NADPH + H+ | cytosol | 1.1.1.158, 1.3.1.98 | SCJ88136.1 | -
Acetyl-CoA:D-glucosamine-1-phosphate N-acetyltransferase | D-Glucosamine1-phosphate + Acetyl-CoA => N-Acetyl-D-glucosamine1-phosphate + CoA + H+ | cytosol | 2.3.1.157 | SCK02974.1 and SCK02974.1 | -
UTP:N-acetyl-alpha-D-glucosamine-1-phosphate uridylyltransferase | UTP + N-Acetyl-D-glucosamine1-phosphate => PPi + UDP-N-acetylglucosamine | cytosol | 2.7.7.23 | SCK02974.1 and SCK02974.1 | -
UDP-N-acetyl-D-glucosamine 2-epimerase | H2O + UDP-N-acetylglucosamine => N-Acetyl-D-mannosamine + UDP | cytosol | 3.2.1.183, 5.1.3.14 | SCK02513.1 | -
UDP-N-acetyl-D-glucosamine 2-epimerase | UDP-N-acetylglucosamine <=> UDP-N-acetyl-D-mannosamine | cytosol | 5.1.3.14 | SCK02513.1 | -
Phosphoenolpyruvate:UDP-N-acetyl-D-glucosamine 1-carboxyvinyl-transferase | UDP-N-acetylglucosamine + Phosphoenolpyruvate => Phosphate + UDP-N-acetylglucosamine enolpyruvate | cytosol | 2.5.1.7 | SCJ86811.1 | -
UDP-N-acetyl-D-glucosamine:NAD+ 6-oxidoreductase | H2O + 2 NAD + UDP-N-acetylglucosamine <=> UDP-N-acetyl-D-glucosaminouronate + 2 NADH + 3 H+ | cytosol | 1.1.1.136 | SCJ97273.1 | -
UDP-N-acetyl-D-glucosamine 4-epimerase | UDP-N-acetylglucosamine => UDP-N-acetyl-D-galactosamine | cytosol | 5.1.3.2, 5.1.3.7 | - | -
D-Glucosamine 1-phosphate 1,6-phosphomutase | D-Glucosamine1-phosphate <=> D-Glucosamine phosphate | cytosol | 5.4.2.10 | SCJ98707.1 | -

Genes: SCK02513.1, SCJ88136.1, SCJ86811.1, SCJ97273.1, SCK02974.1, SCJ98707.1